AGORA2 Ralstonia pickettii 12J: Vitamin B6 metabolism
Organism: Ralstonia pickettii 12J
10 reactions and 8 genes.

- D-Erythrose 4-phosphate + H2O + NAD+ <-> 4-Phospho-D-erythronate + 2 H+ + NADH in the cytosol. Erythrose 4-phosphate dehydrogenase (EC 1.2.1.72), encoded by RPIC_RS14715.
- 3-Amino-2-oxopropyl phosphate + 1-deoxy-D-xylulose 5-phosphate -> 2 H2O + H+ + Pyridoxine 5-phosphate + phosphate in the cytosol. pyridoxine 5-phosphate synthase (EC 2.6.99.2), encoded by RPIC_RS04580.
- O2 + Pyridoxine 5-phosphate -> Hydrogen peroxide + Pyridoxal 5-phosphate in the cytosol. Pyridoxine 5-Phosphate Oxidase (EC 1.4.3.5), encoded by RPIC_RS03510.
- NAD+ + Pyridoxine 5-phosphate -> H+ + NADH + Pyridoxal 5-phosphate in the cytosol. pyridoxine 5-phosphate oxidase (anaerboic (EC 1.4.3.5), no gene assigned.
- Glyceraldehyde 3-phosphate + L-glutamine + D-ribulose 5-phosphate(2-) -> L-glutamate + 3 H2O + H+ + phosphate + Pyridoxal 5-phosphate in the cytosol. Pyridoxine biosynthesis glutamine amidotransferase (EC 2.4.2.-), no gene assigned.
- L-glutamate + 2-Oxo-3-hydroxy-4-phosphobutanoate <-> 2-Oxoglutarate + O-Phospho-4-hydroxy-L-threonine in the cytosol. O-Phospho-4-hydroxy-L-threonine:2-oxoglutarate aminotransferase (EC 2.6.1.52), encoded by RPIC_RS03785.
- H2O + O-Phospho-4-hydroxy-L-threonine -> 4-Hydroxy-L-threonine + phosphate in the cytosol. 4-Hydroxy-L-threonine synthase (EC 4.2.3.1), encoded by RPIC_RS05975.
- NAD+ + O-Phospho-4-hydroxy-L-threonine <-> 2-Amino-3-oxo-4-phosphonooxybutyrate + H+ + NADH in the cytosol. NAD-dependent threonine 4-phosphate dehydrogenase (EC 1.1.1.262), encoded by RPIC_RS25065 or RPIC_RS01930.
- H2O + O2 + Pyridoxamine 5-phosphate -> Hydrogen peroxide + Ammonium + Pyridoxal 5-phosphate in the cytosol. Pyridoxamine 5-Phosphate Oxidase (EC 1.4.3.5), encoded by RPIC_RS03510.
- O2 + Pyridoxine -> Hydrogen peroxide + Pyridoxal in the cytosol. Pyridoxine:Oxygen Oxidoreductase (Deaminating) irreversible, encoded by RPIC_RS17550.

Genes: RPIC_RS05975, RPIC_RS14715, RPIC_RS03785, RPIC_RS03510, RPIC_RS04580, RPIC_RS25065, RPIC_RS01930, RPIC_RS17550